AGORA 1.03 Streptococcus pneumoniae G54: Methionine and cysteine metabolism
Organism: Streptococcus pneumoniae G54
23 reactions and 18 genes.

1. Methyltransferase (5MTHCYST)
   5 Methyltetrahydropteroyltri L glutamate + S-Adenosyl-L-homocysteine + H+ <=> S-Adenosyl-L-methionine + Tetrahydropteroyltri L glutamate  (cytosol)
   Genes: g.1878.peg.1539

2. Adenosylhomocysteinase (AHC)
   S-Adenosyl-L-homocysteine + H2O <=> Adenosine + L-homocysteine  (cytosol)
   Genes: g.1878.peg.214

3. O-Acetyl-L-homoserine acetate-lyase (AHSERL3)
   O-Acetyl-L-homoserine + Reduced thioredoxin + thiosulfate(2-) <=> acetate + H+ + L-homocysteine + Sulfite + Oxidized thioredoxin  (cytosol)
   Genes: 512566.5.peg.1168 or 512566.5.peg.1169

4. cysteine synthase (Thiosulfate) (CYSS3r)
   O-Acetyl-L-serine + Reduced thioredoxin + thiosulfate(2-) <=> acetate + L-cysteine + H+ + Sulfite + Oxidized thioredoxin  (cytosol)
   Genes: 512566.5.peg.2206

5. Cysteine Desulfhydrase (CYSDS), EC 4.4.1.1, 4.4.1.28, 4.4.1.8
   L-cysteine + H2O => Hydrogen sulfide + Ammonium + pyruvate  (cytosol)
   Genes: g.1878.peg.1327

6. O-acetylhomoserine (thiol)-lyase (AHSERL2), EC 2.5.1.49
   O-Acetyl-L-homoserine + Hydrogen sulfide => acetate + H+ + L-homocysteine  (cytosol)
   Genes: 512566.5.peg.1168 or 512566.5.peg.1169

7. Cystathionine Beta-Synthase (CYSTS), EC 4.2.1.22
   L-homocysteine + L-serine => L-cystathionine + H2O  (cytosol)

8. Cystathionine G-Lyase (CYSTGL), EC 4.4.1.1
   L-cystathionine + H2O => 2-Oxobutanoate + L-cysteine + Ammonium  (cytosol)

9. O-succinylhomoserine lyase (elimination), reversible (SHSL4r), EC 2.5.1.48, 4.2.99.9, 4.3.1
   H2O + O-Succinyl-L-homoserine <=> 2-Oxobutanoate + H+ + Ammonium + Succinate  (cytosol)
   Genes: g.1878.peg.99

10. O-succinylhomoserine lyase reversible (SHSL1r)
   L-cysteine + O-Succinyl-L-homoserine <=> L-cystathionine + H+ + Succinate  (cytosol)
   Genes: 512566.5.peg.1515

11. cystathionine b-lyase (CYSTL), EC 4.4.1.8
   L-cystathionine + H2O => L-homocysteine + Ammonium + pyruvate  (cytosol)
   Genes: 512566.5.peg.651

12. 5 methyltetrahydropteroyltriglutamate homocysteine S methyltransferase (MTHPTGHM)
   5 Methyltetrahydropteroyltri L glutamate + L-homocysteine => L-methionine + Tetrahydropteroyltri L glutamate  (cytosol)
   Genes: 512566.5.peg.556

13. Methionine Adenosyltransferase (METAT), EC 2.5.1.6
   ATP + H2O + L-methionine => S-Adenosyl-L-methionine + phosphate + Diphosphate  (cytosol)
   Genes: g.1878.peg.1613

14. O-Acetyl-L-homoserine succinate-lyase (adding cysteine) (METB1), EC 2.5.1.48
   O-Acetyl-L-homoserine + L-cysteine => acetate + L-cystathionine + H+  (cytosol)
   Genes: 512566.5.peg.1515

15. cysteine synthase (CYSS), EC 2.5.1.47, 2.5.1.65
   O-Acetyl-L-serine + Hydrogen sulfide => acetate + L-cysteine + H+  (cytosol)
   Genes: 512566.5.peg.2206

16. O-succinylhomoserine lyase (H2S), irreversible (SHSL2), EC 2.5.1.-, 2.5.1.48
   Hydrogen sulfide + O-Succinyl-L-homoserine => H+ + L-homocysteine + Succinate  (cytosol)
   Genes: 512566.5.peg.1515

17. S-adenosylhomocysteine nucleosidase reversible (AHCYSNS_r), EC 3.2.2.9
   S-Adenosyl-L-homocysteine + H2O <=> Adenine + S-Ribosyl-L-homocysteine  (cytosol)
   Genes: g.1878.peg.2162 and g.1878.peg.2162

18. ribosylhomocysteinase (RHC)
   H2O + S-Ribosyl-L-homocysteine => L-homocysteine + D-ribose  (cytosol)

19. S-ribosylhomocysteine cleavage enzyme (RHCCE), EC 4.4.1.21
   S-Ribosyl-L-homocysteine => 4,5-dihydroxy-2,3-pentanedione + L-homocysteine  (cytosol)
   Genes: g.1878.peg.1602

20. homoserine O-succinyltransferase (HSST), EC 2.3.1.46
   L-homoserine + Succinyl-CoA => CoA + O-Succinyl-L-homoserine  (cytosol)
   Genes: 512566.5.peg.1570

21. 3-Mercaptolactate:NAD+ Oxidoreductase (MCLOR)
   3-Mercaptolactate + NAD+ <=> H+ + 3-mercaptopyruvate + NADH  (cytosol)
   Genes: g.1878.peg.464

22. Serine acetyltransferase (EC 2.3.1.30) (SERATi)
   Acetyl-CoA + L-serine => O-Acetyl-L-serine + CoA  (cytosol)
   Genes: 512566.5.peg.559

23. L-Serine Ammonia-Lyase Ec:4.3.1.17 (r0060)
   L-serine => Ammonium + pyruvate  (cytosol)
   Genes: g.1878.peg.279 and g.1878.peg.604

Genes: g.1878.peg.1539, g.1878.peg.214, g.1878.peg.2162, 512566.5.peg.1168, 512566.5.peg.1169, g.1878.peg.1327, 512566.5.peg.2206, 512566.5.peg.651, 512566.5.peg.1570, g.1878.peg.464, g.1878.peg.1613, 512566.5.peg.1515, 512566.5.peg.556, g.1878.peg.1602, 512566.5.peg.559, g.1878.peg.99, g.1878.peg.279, g.1878.peg.604